A KEGG organism pathway
Organism: Acinetobacter baumannii LAC-4 (Prokaryotes > Bacteria > other Gammaproteobacteria > Acinetobacter) (part 5 of 8)
Projected from a reference pathway through KEGG orthologs, so not all of it need apply to this organism.

Reaction sequence 67:
(3) 2-Oxo-3-hydroxy-4-phosphobutanoate <=> O-Phospho-4-hydroxy-L-threonine. O-Phospho-4-hydroxy-L-threonine + 2-Oxoglutarate <=> 2-Oxo-3-hydroxy-4-phosphobutanoate + L-Glutamate (R05085, EC 2.6.1.52). Catalysed by phosphoserine aminotransferase: ABLAC_08830.
(4) O-Phospho-4-hydroxy-L-threonine <=> 2-Amino-3-oxo-4-phosphonooxybutyrate. O-Phospho-4-hydroxy-L-threonine + NAD+ <=> 2-Amino-3-oxo-4-phosphonooxybutyrate + NADH + H+ (R05681, EC 1.1.1.262). Catalysed by 4-hydroxythreonine-4-phosphate dehydrogenase: ABLAC_05070.
(5) 2-Amino-3-oxo-4-phosphonooxybutyrate <=> 3-Amino-2-oxopropyl phosphate. 2-Amino-3-oxo-4-phosphonooxybutyrate <=> 3-Amino-2-oxopropyl phosphate + CO2 (R07406, EC 1.1.1.262). Catalysed by 4-hydroxythreonine-4-phosphate dehydrogenase: ABLAC_05070.
(6) 3-Amino-2-oxopropyl phosphate <=> Pyridoxine phosphate. 3-Amino-2-oxopropyl phosphate + 1-Deoxy-D-xylulose 5-phosphate <=> Pyridoxine phosphate + Orthophosphate + 2 H2O (R05838, EC 2.6.99.2). Catalysed by pyridoxine 5-phosphate synthase: ABLAC_09550.
(7) Pyridoxine phosphate <=> Pyridoxal phosphate. Pyridoxine phosphate + Oxygen <=> Hydrogen peroxide + Pyridoxal phosphate (R00278, EC 1.4.3.5). Catalysed by pyridoxamine 5'-phosphate oxidase: ABLAC_01790.

Reaction sequence 68 (genes listed for only part of it):
(1) Sulfur-carrier protein <=> Adenylyl-[sulfur-carrier protein]. Reaction R07459. No gene is listed for this step.
(2) Adenylyl-[sulfur-carrier protein] <=> Thiocarboxy-[sulfur-carrier protein]. Reaction R07461. No gene is listed for this step.
(3) New starting compound: Glycine <=> Iminoglycine. Glycine + Oxygen <=> Iminoglycine + Hydrogen peroxide (R07463, EC 1.4.3.19). Catalysed by glycine oxidase: ABLAC_29540.
(4) 1-Deoxy-D-xylulose 5-phosphate + Iminoglycine + Thiocarboxy-[sulfur-carrier protein] <=> 2-[(2R,5Z)-2-Carboxy-4-methylthiazol-5(2H)-ylidene]ethyl phosphate. 1-Deoxy-D-xylulose 5-phosphate + Iminoglycine + Thiocarboxy-[sulfur-carrier protein] <=> 2-[(2R,5Z)-2-Carboxy-4-methylthiazol-5(2H)-ylidene]ethyl phosphate + Sulfur-carrier protein + 2 H2O (R10247, EC 2.8.1.10). Catalysed by thiazole synthase: ABLAC_12370.
(5) 2-[(2R,5Z)-2-Carboxy-4-methylthiazol-5(2H)-ylidene]ethyl phosphate <=> 2-(2-Carboxy-4-methylthiazol-5-yl)ethyl phosphate. Reaction R09977. No gene is listed for this step.
(6) New starting compound: Aminoimidazole ribotide <=> 4-Amino-2-methyl-5-(phosphooxymethyl)pyrimidine. Aminoimidazole ribotide + S-Adenosyl-L-methionine <=> 4-Amino-2-methyl-5-(phosphooxymethyl)pyrimidine + 5'-Deoxyadenosine + L-Methionine + Formate + CO (R03472, EC 4.1.99.17). Catalysed by phosphomethylpyrimidine synthase: ABLAC_35290.
(7) 4-Amino-2-methyl-5-(phosphooxymethyl)pyrimidine <=> 4-Amino-5-hydroxymethyl-2-methylpyrimidine diphosphate. Reaction R04509 (ABLAC_30290), as in step 3 of reaction sequence 40.
(8) 4-Amino-5-hydroxymethyl-2-methylpyrimidine diphosphate + 2-(2-Carboxy-4-methylthiazol-5-yl)ethyl phosphate <=> Thiamin monophosphate. 4-Amino-5-hydroxymethyl-2-methylpyrimidine diphosphate + 2-(2-Carboxy-4-methylthiazol-5-yl)ethyl phosphate <=> Thiamin monophosphate + Diphosphate + CO2 (R10712, EC 2.5.1.3). Catalysed by thiamine-phosphate pyrophosphorylase: ABLAC_10150.
(9) Thiamin monophosphate <=> Thiamin diphosphate. ATP + Thiamin monophosphate <=> ADP + Thiamin diphosphate (R00617, EC 2.7.4.16). Catalysed by thiamine-monophosphate kinase: ABLAC_00860.

Reaction sequence 69 (genes listed for only part of it):
(1) L-Tyrosine <=> 3-(4-Hydroxyphenyl)pyruvate. L-Tyrosine + 2-Oxoglutarate <=> 3-(4-Hydroxyphenyl)pyruvate + L-Glutamate (R00734, EC 2.6.1.1, 2.6.1.57, 2.6.1.9). Catalysed by aspartate aminotransferase: ABLAC_09640; histidinol-phosphate aminotransferase: ABLAC_31540; aromatic-amino-acid transaminase: ABLAC_36790.
(2) 3-(4-Hydroxyphenyl)pyruvate <=> Homogentisate. 3-(4-Hydroxyphenyl)pyruvate + Oxygen <=> Homogentisate + CO2 (R02521, EC 1.13.11.27). Catalysed by 4-hydroxyphenylpyruvate dioxygenase: ABLAC_00630.
(3) Homogentisate <=> 4-Maleylacetoacetate. Reaction R02519. No gene is listed for this step.
(4) 4-Maleylacetoacetate <=> 4-Fumarylacetoacetate (R03181, EC 5.2.1.2). Catalysed by maleylacetoacetate isomerase: ABLAC_00660.
(5) 4-Fumarylacetoacetate <=> Acetoacetate + Fumarate. Acetoacetate + Fumarate <=> 4-Fumarylacetoacetate + H2O (R01364, EC 3.7.1.2). Catalysed by fumarylacetoacetase: ABLAC_00670.

Reaction sequence 70 (genes listed for only part of it):
(1) L-Valine <=> 3-Methyl-2-oxobutanoic acid. Reaction R01214 (ABLAC_05790), as in step 5 of reaction sequence 6.
(2) 3-Methyl-2-oxobutanoic acid <=> 2-Dehydropantoate. 5,10-Methylenetetrahydrofolate + 3-Methyl-2-oxobutanoic acid + H2O <=> Tetrahydrofolate + 2-Dehydropantoate (R01226, EC 2.1.2.11). Catalysed by 3-methyl-2-oxobutanoate hydroxymethyltransferase: ABLAC_32000.
(3) 2-Dehydropantoate <=> (R)-Pantoate. Reaction R02472. No gene is listed for this step.
(4) New starting compound: L-Aspartate <=> beta-Alanine. L-Aspartate <=> beta-Alanine + CO2 (R00489, EC 4.1.1.11). Catalysed by aspartate 1-decarboxylase: ABLAC_30240.
(5) (R)-Pantoate + beta-Alanine <=> Pantothenate. ATP + (R)-Pantoate + beta-Alanine <=> AMP + Diphosphate + Pantothenate (R02473, EC 6.3.2.1). Catalysed by pantoate--beta-alanine ligase: ABLAC_31990.

Reaction sequence 71 (genes listed for only part of it):
(1) L-Glutamate <=> 4-Aminobutanoate. Reaction R00261. No gene is listed for this step.
(2) 4-Aminobutanoate <=> Succinate semialdehyde. 4-Aminobutanoate + 2-Oxoglutarate <=> Succinate semialdehyde + L-Glutamate (R01648, EC 2.6.1.19). Catalysed by 4-aminobutyrate aminotransferase: ABLAC_02200.
(3) Succinate semialdehyde <=> Succinate. Succinate semialdehyde + NAD+ + H2O <=> Succinate + NADH + H+ (R00713, EC 1.2.1.16). Catalysed by succinate-semialdehyde dehydrogenase / glutarate-semialdehyde dehydrogenase: ABLAC_02210, ABLAC_30020. Alternatively: Succinate semialdehyde + NADP+ + H2O <=> Succinate + NADPH + H+ (R00714, EC 1.2.1.16, 1.2.1.79). Catalysed by succinate-semialdehyde dehydrogenase / glutarate-semialdehyde dehydrogenase: ABLAC_02210, ABLAC_30020.

Reaction sequence 72 (genes listed for only part of it):
(1) L-Methionine <=> S-Adenosyl-L-methionine. Orthophosphate + Diphosphate + S-Adenosyl-L-methionine <=> ATP + L-Methionine + H2O (R00177, EC 2.5.1.6). Catalysed by S-adenosylmethionine synthetase: ABLAC_23670.
(2) S-Adenosyl-L-methionine <=> S-Adenosyl-L-homocysteine. S-Adenosyl-L-methionine + DNA cytosine <=> S-Adenosyl-L-homocysteine + 5-Methylcytosine in DNA (R04858, EC 2.1.1.37). Catalysed by DNA (cytosine-5)-methyltransferase 1: ABLAC_29240.
(3) S-Adenosyl-L-homocysteine <=> L-Homocysteine. S-Adenosyl-L-homocysteine + H2O <=> Adenosine + L-Homocysteine (R00192, EC 3.13.2.1). Catalysed by adenosylhomocysteinase: ABLAC_11240.
(4) L-Serine + L-Homocysteine <=> L-Cystathionine. Reaction R01290. No gene is listed for this step.

Reaction sequence 73 (genes listed for only part of it):
(1) Tetrahydrofolate <=> 5,10-Methylenetetrahydrofolate. 5,10-Methylenetetrahydrofolate + Glycine + H2O <=> Tetrahydrofolate + L-Serine (R00945, EC 2.1.2.1). Catalysed by glycine hydroxymethyltransferase: ABLAC_11910.
(2) 5,10-Methylenetetrahydrofolate <=> 5,10-Methenyltetrahydrofolate. 5,10-Methylenetetrahydrofolate + NADP+ <=> 5,10-Methenyltetrahydrofolate + NADPH (R01220, EC 1.5.1.5). Catalysed by methylenetetrahydrofolate dehydrogenase (NADP+) / methenyltetrahydrofolate cyclohydrolase: ABLAC_08230.
(3) 5,10-Methenyltetrahydrofolate <=> 10-Formyltetrahydrofolate. 5,10-Methenyltetrahydrofolate + H2O <=> 10-Formyltetrahydrofolate + H+ (R01655, EC 3.5.4.9). Catalysed by methylenetetrahydrofolate dehydrogenase (NADP+) / methenyltetrahydrofolate cyclohydrolase: ABLAC_08230.
(4) 10-Formyltetrahydrofolate <=> Tetrahydrofolate. Reaction R00943. No gene is listed for this step.

Reaction sequence 74 (genes listed for only part of it):
(1) beta-D-Glucose 6-phosphate <=> D-Glucono-1,5-lactone 6-phosphate. Reaction R02736. No gene is listed for this step.
(2) D-Glucono-1,5-lactone 6-phosphate <=> 6-Phospho-D-gluconate. Reaction R02035 (ABLAC_14760), as in step 2 of reaction sequence 59.
(3) 6-Phospho-D-gluconate <=> 2-Dehydro-3-deoxy-6-phospho-D-gluconate. 6-Phospho-D-gluconate <=> 2-Dehydro-3-deoxy-6-phospho-D-gluconate + H2O (R02036, EC 4.2.1.12). Catalysed by phosphogluconate dehydratase: ABLAC_32990.
(4) 2-Dehydro-3-deoxy-6-phospho-D-gluconate <=> D-Glyceraldehyde 3-phosphate + Pyruvate (R05605, EC 4.1.2.14). Catalysed by 2-dehydro-3-deoxyphosphogluconate aldolase / (4S)-4-hydroxy-2-oxoglutarate aldolase: ABLAC_32980.

Reaction sequence 75 (genes listed for only part of it):
(1) Sulfate <=> Adenylyl sulfate. ATP + Sulfate <=> Diphosphate + Adenylyl sulfate (R00529, EC 2.7.7.4). Catalysed by sulfate adenylyltransferase subunit 1: ABLAC_17720; sulfate adenylyltransferase subunit 2: ABLAC_17710.
(2) Adenylyl sulfate <=> 3'-Phosphoadenylyl sulfate. Reaction R00509. No gene is listed for this step.
(3) 3'-Phosphoadenylyl sulfate <=> Sulfite. Thioredoxin + 3'-Phosphoadenylyl sulfate <=> Thioredoxin disulfide + Sulfite + Adenosine 3',5'-bisphosphate (R02021, EC 1.8.4.8). Catalysed by phosphoadenosine phosphosulfate reductase: ABLAC_07060, ABLAC_18060.
(4) Sulfite <=> Hydrogen sulfide. Hydrogen sulfide + 3 NADP+ + 3 H2O <=> Sulfite + 3 NADPH + 3 H+ (R00858, EC 1.8.1.2). Catalysed by sulfite reductase (NADPH) flavoprotein alpha-component: ABLAC_06800; sulfite reductase (NADPH) hemoprotein beta-component: ABLAC_06360.

Reaction sequence 76 (genes listed for only part of it):
(1) Pyruvate <=> (R)-2-Methylmalate. Reaction R07399. No gene is listed for this step.
(2) (R)-2-Methylmalate <=> 2-Methylmaleate. (R)-2-Methylmalate <=> 2-Methylmaleate + H2O (R03896, EC 4.2.1.35). Catalysed by 3-isopropylmalate/(R)-2-methylmalate dehydratase large subunit: ABLAC_33730; 3-isopropylmalate/(R)-2-methylmalate dehydratase small subunit: ABLAC_33720.
(3) 2-Methylmaleate <=> D-erythro-3-Methylmalate. 2-Methylmaleate + H2O <=> D-erythro-3-Methylmalate (R03898, EC 4.2.1.35). Catalysed by 3-isopropylmalate/(R)-2-methylmalate dehydratase large subunit: ABLAC_33730; 3-isopropylmalate/(R)-2-methylmalate dehydratase small subunit: ABLAC_33720.
(4) D-erythro-3-Methylmalate <=> 2-Oxobutanoate. 2-Oxobutanoate + CO2 + NADH + H+ <=> D-erythro-3-Methylmalate + NAD+ (R00994, EC 1.1.1.85). Catalysed by 3-isopropylmalate dehydrogenase: ABLAC_33700.

Reaction sequence 77:
(1) Nitrate <=> Nitrite. Nitrite + Acceptor + H2O <=> Nitrate + Reduced acceptor (R00798, EC 1.7.99.-). Catalysed by assimilatory nitrate reductase catalytic subunit: ABLAC_15600.
(2) Nitrite <=> Ammonia. Ammonia + 3 NAD+ + 2 H2O <=> Nitrite + 3 NADH + 3 H+ (R00787, EC 1.7.1.15, 1.7.1.4). Catalysed by nitrite reductase (NADH) large subunit: ABLAC_15580; nitrite reductase [NAD(P)H] large subunit: ABLAC_15590. Alternatively: Ammonia + 3 NADP+ + 2 H2O <=> Nitrite + 3 NADPH + 3 H+ (R00789, EC 1.7.1.4). Catalysed by nitrite reductase [NAD(P)H] large subunit: ABLAC_15590.

Reaction sequence 78 (genes listed for only part of it):
(1) Acetyl-CoA <=> Malonyl-CoA. ATP + Acetyl-CoA + HCO3- <=> ADP + Orthophosphate + Malonyl-CoA (R00742, EC 6.4.1.2). Catalysed by acetyl-CoA carboxylase, biotin carboxylase subunit: ABLAC_15510; acetyl-CoA carboxylase carboxyl transferase subunit alpha: ABLAC_31770; acetyl-CoA carboxylase carboxyl transferase subunit beta: ABLAC_06150; acetyl-CoA carboxylase biotin carboxyl carrier protein: ABLAC_15520; acetyl-CoA/propionyl-CoA/long-chain acyl-CoA carboxylase, biotin carboxylase, biotin carboxyl carrier protein: ABLAC_21050.
(2) Malonyl-CoA <=> Malonyl-[acyl-carrier protein]. Malonyl-CoA + Acyl-carrier protein <=> CoA + Malonyl-[acyl-carrier protein] (R01626, EC 2.3.1.39). Catalysed by [acyl-carrier-protein] S-malonyltransferase: ABLAC_30330.
(3) From the substrate of step 1: Acetyl-CoA <=> Acetyl-[acyl-carrier protein]. Reaction R01624. No gene is listed for this step.
(4) Acetyl-[acyl-carrier protein] + Malonyl-[acyl-carrier protein] <=> Acetoacetyl-[acp]. Reaction R04355 (ABLAC_29950), as in step 1 of reaction sequence 1.

Reaction sequence 79 (genes listed for only part of it):
(1) Dimethylallyl diphosphate + Isopentenyl diphosphate <=> Geranyl diphosphate. Dimethylallyl diphosphate + Isopentenyl diphosphate <=> Diphosphate + Geranyl diphosphate (R01658, EC 2.5.1.1). Catalysed by farnesyl diphosphate synthase: ABLAC_07240.
(2) Geranyl diphosphate + Isopentenyl diphosphate <=> trans,trans-Farnesyl diphosphate. Geranyl diphosphate + Isopentenyl diphosphate <=> Diphosphate + trans,trans-Farnesyl diphosphate (R02003, EC 2.5.1.10). Catalysed by farnesyl diphosphate synthase: ABLAC_07240.
(3) trans,trans-Farnesyl diphosphate + Isopentenyl diphosphate <=> Geranylgeranyl diphosphate. Reaction R02061. No gene is listed for this step.

Reaction sequence 80 (genes listed for only part of it):
(1) Putrescine <=> gamma-L-Glutamylputrescine. ATP + L-Glutamate + Putrescine <=> ADP + Orthophosphate + gamma-L-Glutamylputrescine (R07414, EC 6.3.1.11). Catalysed by gamma-glutamylputrescine synthase: ABLAC_13710.
(2) gamma-L-Glutamylputrescine <=> gamma-Glutamyl-gamma-aminobutyraldehyde. gamma-L-Glutamylputrescine + H2O + Oxygen <=> gamma-Glutamyl-gamma-aminobutyraldehyde + Ammonia + Hydrogen peroxide (R07415, EC 1.4.3.-). Catalysed by gamma-glutamylputrescine oxidase: ABLAC_19220.
(3) gamma-Glutamyl-gamma-aminobutyraldehyde <=> 4-(L-gamma-Glutamylamino)butanoate. Reaction R07417 or R07418. No gene is listed for this step.
(4) 4-(L-gamma-Glutamylamino)butanoate <=> 4-Aminobutanoate. Reaction R07419. No gene is listed for this step.

Reaction sequence 81 (genes listed for only part of it):
(1) Triacylglycerol <=> 1,2-Diacyl-sn-glycerol. Triacylglycerol + H2O <=> 1,2-Diacyl-sn-glycerol + Fatty acid (R02250, EC 3.1.1.3). Catalysed by triacylglycerol lipase: ABLAC_03410.
(2) 1,2-Diacyl-sn-glycerol <=> 1-Acylglycerol. 1,2-Diacyl-sn-glycerol + H2O <=> 1-Acylglycerol + Fatty acid (R02687, EC 3.1.1.3). Catalysed by triacylglycerol lipase: ABLAC_03410.
(3) 1-Acylglycerol <=> Glycerol. Reaction R01351. No gene is listed for this step.

Reaction sequence 82 (genes listed for only part of it):
(1) alpha-D-Glucose <=> alpha-D-Glucose 6-phosphate. Reaction R01786 or R02189. No gene is listed for this step.
(2) alpha-D-Glucose 6-phosphate <=> D-Glucose 1-phosphate. D-Glucose 1-phosphate <=> alpha-D-Glucose 6-phosphate (R00959, EC 5.4.2.2). Catalysed by phosphomannomutase / phosphoglucomutase: ABLAC_29720.
(3) D-Glucose 1-phosphate <=> UDP-glucose. UTP + D-Glucose 1-phosphate <=> Diphosphate + UDP-glucose (R00289, EC 2.7.7.9). Catalysed by UTP--glucose-1-phosphate uridylyltransferase: ABLAC_36880.

Reaction sequence 83 (genes listed for only part of it):
(1) D-Galactose <=> alpha-D-Galactose (R10619, EC 5.1.3.3). Catalysed by aldose 1-epimerase: ABLAC_17340.
(2) alpha-D-Galactose <=> alpha-D-Galactose 1-phosphate. Reaction R01092. No gene is listed for this step.
(3) alpha-D-Galactose 1-phosphate + UDP-glucose <=> UDP-alpha-D-galactose + D-Glucose 1-phosphate. Reaction R00955. No gene is listed for this step.
(4) UDP-alpha-D-galactose <=> UDP-glucose. UDP-glucose <=> UDP-alpha-D-galactose (R00291, EC 5.1.3.2). Catalysed by UDP-glucose 4-epimerase: ABLAC_15750, ABLAC_36850.

Reaction sequence 84 (genes listed for only part of it):
(1) UDP-N-acetyl-alpha-D-glucosamine <=> UDP-N-acetyl-2-amino-2-deoxy-D-glucuronate. UDP-N-acetyl-alpha-D-glucosamine + 2 NAD+ + H2O <=> UDP-N-acetyl-2-amino-2-deoxy-D-glucuronate + 2 NADH + 2 H+ (R00421, EC 1.1.1.136). Catalysed by UDP-N-acetyl-D-glucosamine/UDP-N-acetyl-D-galactosamine dehydrogenase: ABLAC_37090.
(2) UDP-N-acetyl-2-amino-2-deoxy-D-glucuronate <=> UDP-N-acetyl-D-galactosaminuronic acid. Reaction R08706. No gene is listed for this step.
(3) From the substrate of step 1: UDP-N-acetyl-alpha-D-glucosamine <=> UDP-N-acetyl-D-galactosamine. Reaction R00418. No gene is listed for this step.
(4) UDP-N-acetyl-D-galactosamine <=> UDP-N-acetyl-D-galactosaminuronic acid. UDP-N-acetyl-D-galactosamine + 2 NAD+ + H2O <=> UDP-N-acetyl-D-galactosaminuronic acid + 2 NADH + 2 H+ (R06894, EC 1.1.1.-). Catalysed by UDP-N-acetyl-D-glucosamine/UDP-N-acetyl-D-galactosamine dehydrogenase: ABLAC_37090.

Reaction sequence 85 (genes listed for only part of it):
(1) S,S-Dimethyl-beta-propiothetin <=> 3-(Methylthio)propanoate. Reaction R10333. No gene is listed for this step.
(2) 3-(Methylthio)propanoate <=> 3-(Methylthio)propanoyl-CoA. ATP + 3-(Methylthio)propanoate + CoA <=> AMP + Diphosphate + 3-(Methylthio)propanoyl-CoA (R10820, EC 6.2.1.44). Catalysed by 3-(methylthio)propionyl---CoA ligase: ABLAC_31950.
(3) 3-(Methylthio)propanoyl-CoA <=> 3-(Methylthio)acryloyl-CoA. 3-(Methylthio)propanoyl-CoA + Acceptor <=> 3-(Methylthio)acryloyl-CoA + Reduced acceptor (R11130, EC 1.3.99.41). Catalysed by 3-(methylsulfanyl)propanoyl-CoA dehydrogenase: ABLAC_03930, ABLAC_05970, ABLAC_05980.
(4) 3-(Methylthio)acryloyl-CoA <=> Methanethiol + Acetaldehyde. Reaction R10936. No gene is listed for this step.

Further reactions:
  3-Oxopropanoate <=> 3-Hydroxypropanoate. 3-Hydroxypropanoate + NADP+ <=> 3-Oxopropanoate + NADPH + H+ (R09289, EC 1.1.1.-). Catalysed by 3-hydroxy acid dehydrogenase / malonic semialdehyde reductase: ABLAC_09570.
  3-Hydroxypropionyl-CoA <=> Propenoyl-CoA. 3-Hydroxypropionyl-CoA <=> Propenoyl-CoA + H2O (R03045, EC 4.2.1.17). Catalysed by enoyl-CoA hydratase: ABLAC_21660, ABLAC_22000, ABLAC_36460; 3-hydroxyacyl-CoA dehydrogenase / enoyl-CoA hydratase / 3-hydroxybutyryl-CoA epimerase: ABLAC_06290; 3-hydroxyacyl-CoA dehydrogenase / enoyl-CoA hydratase / 3-hydroxybutyryl-CoA epimerase / enoyl-CoA isomerase: ABLAC_34810.
  Propanoyl-CoA <=> (S)-Methylmalonyl-CoA. ATP + Propanoyl-CoA + HCO3- <=> ADP + Orthophosphate + (S)-Methylmalonyl-CoA (R01859, EC 6.4.1.3). Catalysed by acetyl-CoA/propionyl-CoA/long-chain acyl-CoA carboxylase, biotin carboxylase, biotin carboxyl carrier protein: ABLAC_21050.
  3-Oxo-OPC8-CoA <=> OPC6-CoA. OPC6-CoA + Acetyl-CoA <=> CoA + 3-Oxo-OPC8-CoA (R07891, EC 2.3.1.16). Catalysed by acetyl-CoA acyltransferase: ABLAC_34820.
  3-Oxo-OPC6-CoA <=> OPC4-CoA. OPC4-CoA + Acetyl-CoA <=> CoA + 3-Oxo-OPC6-CoA (R07895, EC 2.3.1.16). Catalysed by acetyl-CoA acyltransferase: ABLAC_34820.
  3-Oxo-OPC4-CoA <=> (+)-7-Isojasmonic acid CoA. (+)-7-Isojasmonic acid CoA + Acetyl-CoA <=> CoA + 3-Oxo-OPC4-CoA (R07899, EC 2.3.1.16). Catalysed by acetyl-CoA acyltransferase: ABLAC_34820.
  2-Oxoglutarate <=> L-Glutamate. L-Glutamate + NADP+ + H2O <=> 2-Oxoglutarate + Ammonia + NADPH + H+ (R00248, EC 1.4.1.13, 1.4.1.3, 1.4.1.4). Catalysed by glutamate dehydrogenase (NAD(P)+): ABLAC_03680; glutamate dehydrogenase (NADP+): ABLAC_17970; glutamate synthase (NADPH) large chain: ABLAC_03130; glutamate synthase (NADPH) small chain: ABLAC_03140.
  D-Erythrose 4-phosphate + Glycerone phosphate <=> Sedoheptulose 1,7-bisphosphate. Sedoheptulose 1,7-bisphosphate <=> Glycerone phosphate + D-Erythrose 4-phosphate (R01829, EC 4.1.2.13). Catalysed by fructose-bisphosphate aldolase, class II: ABLAC_23960.
  5'-Methylthioadenosine <=> 5-Methylthio-D-ribose. 5'-Methylthioadenosine + H2O <=> Adenine + 5-Methylthio-D-ribose (R01401, EC 3.2.2.9). Catalysed by adenosylhomocysteine nucleosidase: ABLAC_30680, ABLAC_37410.
  5'-Methylthioadenosine <=> S-Methyl-5-thio-D-ribose 1-phosphate. 5'-Methylthioadenosine + Orthophosphate <=> Adenine + S-Methyl-5-thio-D-ribose 1-phosphate (R01402, EC 2.4.2.28). Catalysed by purine-nucleoside/S-methyl-5'-thioadenosine phosphorylase / adenosine deaminase: ABLAC_30130.
  4-Methylthio-2-oxobutanoic acid <=> L-Methionine. 4-Methylthio-2-oxobutanoic acid + L-Glutamate <=> L-Methionine + 2-Oxoglutarate (R07396, EC 2.6.1.57). Catalysed by aromatic-amino-acid transaminase: ABLAC_36790.
  5-Oxopentanoate <=> Glutarate. 5-Oxopentanoate + NAD+ + H2O <=> Glutarate + NADH + H+ (R02401, EC 1.2.1.20). Catalysed by succinate-semialdehyde dehydrogenase / glutarate-semialdehyde dehydrogenase: ABLAC_02210, ABLAC_30020.
  Glutarate <=> Glutaryl-CoA. Glutarate + Succinyl-CoA <=> Glutaryl-CoA + Succinate (R13035, EC 2.8.3.-). Catalysed by glutaryl-CoA transferase: ABLAC_21910, ABLAC_31250.
  Glutaryl-CoA <=> Crotonoyl-CoA. Glutaryl-CoA + Electron-transferring flavoprotein <=> Crotonoyl-CoA + Reduced electron-transferring flavoprotein + CO2 (R02488, EC 1.3.8.6). Catalysed by glutaryl-CoA dehydrogenase: ABLAC_31270.
  Chorismate <=> Isochorismate (R01717, EC 5.4.4.2). Catalysed by isochorismate synthase: ABLAC_10880.
  L-Lysine <=> D-Lysine (R00460, EC 5.1.1.10). Catalysed by amino-acid racemase: ABLAC_13040; amino-acid racemase: ABLAC_21810.
  Hydroxypyruvate <=> D-Glycerate. D-Glycerate + NAD+ <=> Hydroxypyruvate + NADH + H+ (R01388, EC 1.1.1.81). Catalysed by glyoxylate/hydroxypyruvate/2-ketogluconate reductase: ABLAC_12550.
  D-Glycerate <=> 2-Phospho-D-glycerate. D-Glycerate + ATP <=> 2-Phospho-D-glycerate + ADP (R08572, EC 2.7.1.165). Catalysed by glycerate 2-kinase: ABLAC_08520.
  2-Phosphoglycolate <=> Glycolate. 2-Phosphoglycolate + H2O <=> Glycolate + Orthophosphate (R01334, EC 3.1.3.18). Catalysed by phosphoglycolate phosphatase: ABLAC_00800, ABLAC_30280, ABLAC_33880, ABLAC_35090.
  Hydroxypyruvate <=> D-Glycerate. D-Glycerate + NADP+ <=> Hydroxypyruvate + NADPH + H+ (R01392, EC 1.1.1.79, 1.1.1.81). Catalysed by glyoxylate/hydroxypyruvate/2-ketogluconate reductase: ABLAC_12550.
  Glycine <=> Ammonia. Glycine + Tetrahydrofolate + NAD+ <=> 5,10-Methylenetetrahydrofolate + Ammonia + CO2 + NADH + H+ (R01221, EC 1.4.1.27). Catalysed by dihydrolipoyl dehydrogenase: ABLAC_05200, ABLAC_07910, ABLAC_25490; glycine cleavage system H protein: ABLAC_23820.
  Uridine <=> alpha-D-Ribose 1-phosphate. Uridine + Orthophosphate <=> Uracil + alpha-D-Ribose 1-phosphate (R01876, EC 2.4.2.2). Catalysed by purine/pyrimidine-nucleoside phosphorylase: ABLAC_34640.
  D-Ribulose 1-phosphate <=> Glycerone phosphate. D-Ribulose 1-phosphate <=> Glycerone phosphate + Glycolaldehyde (R12696, EC 4.1.2.17). Catalysed by L-fuculose-phosphate aldolase: ABLAC_35640.
  Demethylmenaquinol <=> Menaquinol. Demethylmenaquinol + S-Adenosyl-L-methionine <=> Menaquinol + S-Adenosyl-L-homocysteine (R09736, EC 2.1.1.163). Catalysed by demethylmenaquinone methyltransferase / 2-methoxy-6-polyprenyl-1,4-benzoquinol methylase: ABLAC_34390.
  UDP-glucose <=> UDP-glucuronate. UDP-glucose + H2O + 2 NAD+ <=> UDP-glucuronate + 2 NADH + 2 H+ (R00286, EC 1.1.1.22). Catalysed by UDPglucose 6-dehydrogenase: ABLAC_36870.
  trans-Cinnamate <=> cis-3-(3-Carboxyethenyl)-3,5-cyclohexadiene-1,2-diol. trans-Cinnamate + Oxygen + NADH + H+ <=> cis-3-(3-Carboxyethenyl)-3,5-cyclohexadiene-1,2-diol + NAD+ (R06783, EC 1.14.12.19). Catalysed by 3-phenylpropionate/trans-cinnamate dioxygenase ferredoxin reductase component: ABLAC_17170.
  Coproporphyrin III <=> Fe-coproporphyrin III. Fe-coproporphyrin III + 2 H+ <=> Coproporphyrin III + Fe2+ (R11329, EC 4.99.1.9). Catalysed by protoporphyrin/coproporphyrin ferrochelatase: ABLAC_34090.
  L-Formylkynurenine <=> L-Kynurenine. L-Formylkynurenine + H2O <=> Formate + L-Kynurenine (R01959, EC 3.5.1.9). Catalysed by arylformamidase: ABLAC_28320.
  3-Hydroxy-L-kynurenine <=> 3-Hydroxyanthranilate. 3-Hydroxy-L-kynurenine + H2O <=> 3-Hydroxyanthranilate + L-Alanine (R02668, EC 3.7.1.3). Catalysed by kynureninase: ABLAC_28340.
  D-Mannose 6-phosphate <=> D-Mannose 1-phosphate (R01818, EC 5.4.2.8). Catalysed by phosphomannomutase: ABLAC_36840; phosphomannomutase / phosphoglucomutase: ABLAC_29720.
  Oxaloacetate <=> L-Aspartate. L-Aspartate + 2-Oxoglutarate <=> Oxaloacetate + L-Glutamate (R00355, EC 2.6.1.1). Catalysed by aspartate aminotransferase: ABLAC_09640.
  Pyruvate <=> L-Alanine. L-Alanine + 2-Oxoglutarate <=> Pyruvate + L-Glutamate (R00258, EC 2.6.1.2). Catalysed by alanine-synthesizing transaminase: ABLAC_23000.
  Anthraniloyl-CoA <=> 2-Methylquinolin-4-ol. Anthraniloyl-CoA + 2 Malonyl-CoA <=> 2-Methylquinolin-4-ol + 3 CO2 + 3 CoA (R12049, EC 2.3.1.-). Catalysed by acyl carrier protein: ABLAC_30310.
  Indoleglycerol phosphate <=> Indole. Indoleglycerol phosphate <=> Indole + D-Glyceraldehyde 3-phosphate (R02340, EC 4.2.1.20). Catalysed by tryptophan synthase alpha chain: ABLAC_06140; tryptophan synthase beta chain: ABLAC_06090, ABLAC_25380.
  Acetate <=> Acetyl-CoA. ATP + Acetate + CoA <=> AMP + Diphosphate + Acetyl-CoA (R00235, EC 6.2.1.1). Catalysed by acetyl-CoA synthetase: ABLAC_01900, ABLAC_13570, ABLAC_36480.
  5,10-Methylenetetrahydrofolate <=> 5-Methyltetrahydrofolate. 5-Methyltetrahydrofolate + NAD+ <=> 5,10-Methylenetetrahydrofolate + NADH + H+ (R07168, EC 1.5.1.54). Catalysed by methylenetetrahydrofolate reductase (NADH): ABLAC_11230, ABLAC_26660.
  D-Glyceraldehyde 3-phosphate <=> 3-Phospho-D-glycerate. D-Glyceraldehyde 3-phosphate + NADP+ + H2O <=> 3-Phospho-D-glycerate + NADPH + H+ (R01058, EC 1.2.1.9). Catalysed by glyceraldehyde-3-phosphate dehydrogenase (NADP+): ABLAC_32950.
  2-[(2-Aminoethylcarbamoyl)methyl]-2-hydroxybutanedioate <=> 2-[(L-Alanin-3-ylcarbamoyl)methyl]-3-(2-aminoethylcarbamoyl)-2-hydroxypropanoate. ATP + 2-[(2-Aminoethylcarbamoyl)methyl]-2-hydroxybutanedioate + L-2,3-Diaminopropanoate <=> AMP + Diphosphate + 2-[(L-Alanin-3-ylcarbamoyl)methyl]-3-(2-aminoethylcarbamoyl)-2-hydroxypropanoate (R12311, EC 6.3.2.55). Catalysed by 2-[(L-alanin-3-ylcarbamoyl)methyl]-3-(2-aminoethylcarbamoyl)-2-hydroxypropanoate/diaminobutyryl-citryl-ethanolamine synthase: ABLAC_24810.
  2-[(L-Alanin-3-ylcarbamoyl)methyl]-3-(2-aminoethylcarbamoyl)-2-hydroxypropanoate <=> Staphyloferrin B. ATP + 2-[(L-Alanin-3-ylcarbamoyl)methyl]-3-(2-aminoethylcarbamoyl)-2-hydroxypropanoate + 2-Oxoglutarate <=> AMP + Diphosphate + Staphyloferrin B (R12312, EC 6.3.2.56). Catalysed by staphyloferrin B/achromobactin synthase: ABLAC_24820.
  Thiamin monophosphate <=> Thiamine. Thiamin monophosphate + H2O <=> Thiamine + Orthophosphate (R02135, EC 3.1.3.100). Catalysed by ribosome biogenesis GTPase / thiamine phosphate phosphatase: ABLAC_32720.
  L-Threonine <=> 2-Oxobutanoate. L-Threonine <=> 2-Oxobutanoate + Ammonia (R00996, EC 4.3.1.19). Catalysed by threonine dehydratase: ABLAC_06890, ABLAC_27890.
  S-Adenosyl-L-homocysteine <=> S-Ribosyl-L-homocysteine. S-Adenosyl-L-homocysteine + H2O <=> S-Ribosyl-L-homocysteine + Adenine (R00194, EC 3.2.2.9). Catalysed by adenosylhomocysteine nucleosidase: ABLAC_30680, ABLAC_37410.
  7,8-Dihydroneopterin 3'-triphosphate <=> 6-Pyruvoyltetrahydropterin. 7,8-Dihydroneopterin 3'-triphosphate <=> 6-Pyruvoyltetrahydropterin + Triphosphate (R04286, EC 4.2.3.12). Catalysed by 6-pyruvoyltetrahydropterin/6-carboxytetrahydropterin synthase: ABLAC_24170.
  Ammonia <=> L-Glutamine. ATP + L-Glutamate + Ammonia <=> ADP + Orthophosphate + L-Glutamine (R00253, EC 6.3.1.2). Catalysed by glutamine synthetase: ABLAC_11100.
  Very-long-chain acyl-CoA <=> Very-long-chain alpha-carboxyacyl-CoA. ATP + Very-long-chain acyl-CoA + HCO3- <=> ADP + Orthophosphate + Very-long-chain alpha-carboxyacyl-CoA (R13256, EC 6.4.1.-). Catalysed by acetyl-CoA/propionyl-CoA/long-chain acyl-CoA carboxylase, biotin carboxylase, biotin carboxyl carrier protein: ABLAC_21050.
  (2R)-3-Sulfolactate <=> 3-Sulfopyruvate. (2R)-3-Sulfolactate + NAD+ <=> 3-Sulfopyruvate + NADH + H+ (R07136, EC 1.1.1.37). Catalysed by malate dehydrogenase: ABLAC_04880.
  L-Aspartate 4-semialdehyde <=> L-2,4-Diaminobutanoate. L-Glutamate + L-Aspartate 4-semialdehyde <=> 2-Oxoglutarate + L-2,4-Diaminobutanoate (R06977, EC 2.6.1.76). Catalysed by diaminobutyrate-2-oxoglutarate transaminase: ABLAC_10270.
  Propanoyl-CoA <=> Propenoyl-CoA. Electron-transferring flavoprotein + Propanoyl-CoA <=> Reduced electron-transferring flavoprotein + Propenoyl-CoA (R04432, EC 1.3.8.1). Catalysed by butyryl-CoA dehydrogenase: ABLAC_36470.
  3-Oxopropanoate <=> Acetyl-CoA. 3-Oxopropanoate + CoA + NAD+ <=> Acetyl-CoA + CO2 + NADH + H+ (R00705, EC 1.2.1.18, 1.2.1.27). Catalysed by malonate-semialdehyde dehydrogenase (acetylating) / methylmalonate-semialdehyde dehydrogenase: ABLAC_12660, ABLAC_36500.
  3-Oxopropanoate <=> Acetyl-CoA. 3-Oxopropanoate + CoA + NADP+ <=> Acetyl-CoA + CO2 + NADPH + H+ (R00706, EC 1.2.1.18). Catalysed by malonate-semialdehyde dehydrogenase (acetylating) / methylmalonate-semialdehyde dehydrogenase: ABLAC_12660, ABLAC_36500.
  Reduced FMN <=> FMN. Reduced FMN + NAD+ <=> FMN + NADH + H+ (R05705, EC 1.5.1.36). Catalysed by 4-hydroxyphenylacetate 3-hydroxylase, reductase component: ABLAC_27310.

The pathway described above: Metabolic pathways - Acinetobacter baumannii LAC-4
KEGG pathway abal01100
